akk_GCF_026072915.1 (Zhangjyfree/fast-mic-manuscript): L-cysteine biosynthesis I
Organism: an organism or community that the file does not name
6 reactions and 4 genes.

1. acetyl-CoA:L-serine O-acetyltransferase (rxn00423_c0), EC 2.3.1.30
   Acetyl-CoA + L-Serine => CoA + O-Acetyl-L-serine  (cytosol)
   Genes: NZ_AP025943_1_1340

2. O3-acetyl-L-serine:hydrogen-sulfide 2-amino-2-carboxyethyltransferase (rxn00649_c0), EC 2.5.1.47
   O-Acetyl-L-serine + H2S => Acetate + L-Cysteine  (cytosol)
   Genes: NZ_AP025943_1_2232

3. O3-Acetyl-L-serine acetate-lyase (adding hydrogen sulfide) (rxn02246_c0), EC 2.5.1.47
   O-Acetyl-L-serine + H2S2O3 <=> H+ + Acetate + S-sulfocysteine  (cytosol)
   Genes: NZ_AP025943_1_2232

4. cysteine synthase (Selenide) (rxn09886_c0), EC 2.5.1.47
   O-Acetyl-L-serine + Selenide <=> H+ + Acetate + L-Selenocysteine  (cytosol)
   Genes: NZ_AP025943_1_2232

5. O3-Acetyl-L-serine acetate-lyase (adding hydrogen sulfide) (rxn02571_c0), EC 2.5.1.47
   O-Acetyl-L-serine + Selenide => H+ + Acetate + Selenocysteine  (cytosol)
   Genes: NZ_AP025943_1_2232

6. O3-acetyl-L-serine:thiosulfate 2-amino-2-carboxyethyltransferase (reducing, L-cysteine-forming) (rxn05733_c0), EC 2.5.1.49
   O-Acetyl-L-serine + H2S2O3 + trdrd => H+ + Acetate + L-Cysteine + trdox + Sulfite  (cytosol)
   Genes: NZ_AP025943_1_1034 or NZ_AP025943_1_2232 or NZ_AP025943_1_2233

Genes: NZ_AP025943_1_1340, NZ_AP025943_1_2232, NZ_AP025943_1_1034, NZ_AP025943_1_2233